# Biosynthesis of secondary metabolites - Mandrillus leucophaeus (drill) (part 2 of 3)
KEGG pathway mleu01110
Organism: Mandrillus leucophaeus (drill) (Eukaryotes > Animals > Mammals > Primates)
Derived from the reference map by orthology, which does not show that the pathway is active here.

## Further reactions
  Pyruvate <=> Acetyl-CoA. Pyruvate + CoA + NAD+ <=> Acetyl-CoA + CO2 + NADH + H+ (R00209, EC 1.2.1.104). Catalysed by pyruvate dehydrogenase E1 component subunit alpha: PDHA2 (105549604), PDHA1 (105550780), 105552202; pyruvate dehydrogenase E1 component subunit beta: PDHB (105552661); dihydrolipoyl dehydrogenase: DLD; pyruvate dehydrogenase E2 component (dihydrolipoyllysine-residue acetyltransferase): DLAT (105537409).
  Oxaloacetate <=> Phosphoenolpyruvate. GTP + Oxaloacetate <=> GDP + Phosphoenolpyruvate + CO2 (R00431, EC 4.1.1.32). Catalysed by phosphoenolpyruvate carboxykinase (GTP): PCK2 (105532712), PCK1 (105538322).
  Oxaloacetate <=> Phosphoenolpyruvate. ITP + Oxaloacetate <=> IDP + Phosphoenolpyruvate + CO2 (R00726, EC 4.1.1.32). Catalysed by phosphoenolpyruvate carboxykinase (GTP): PCK2, PCK1.
  Sinapyl alcohol <=> Syringyl lignin (R03919, EC 1.11.1.7). Catalysed by peroxiredoxin 6: PRDX6 (105554140).
  3,4-Dihydroxy-L-phenylalanine <=> Dopamine. 3,4-Dihydroxy-L-phenylalanine <=> Dopamine + CO2 (R02080, EC 4.1.1.28). Catalysed by aromatic-L-amino-acid/L-tryptophan decarboxylase: DDC.
  Dopamine <=> 3,4-Dihydroxyphenylacetaldehyde. Dopamine + H2O + Oxygen <=> 3,4-Dihydroxyphenylacetaldehyde + Ammonia + Hydrogen peroxide (R04300, EC 1.4.3.21, 1.4.3.4). Catalysed by monoamine oxidase: MAOB (105554947), MAOA (105554948); primary-amine oxidase: 105552934, 105552935, AOC2 (105552937).
  L-Tyrosine <=> 3-(4-Hydroxyphenyl)pyruvate. L-Tyrosine + H2O + Oxygen <=> 3-(4-Hydroxyphenyl)pyruvate + Ammonia + Hydrogen peroxide (R00729, EC 1.4.3.2). Catalysed by L-amino-acid oxidase: IL4I1 (105529013).
  L-Tyrosine <=> 3,4-Dihydroxy-L-phenylalanine. L-Tyrosine + Oxygen <=> 3,4-Dihydroxy-L-phenylalanine + H2O (R00731, EC 1.14.18.1). Catalysed by tyrosinase: TYR (105543124).
  L-Tyrosine <=> 3-(4-Hydroxyphenyl)pyruvate. L-Tyrosine + 2-Oxoglutarate <=> 3-(4-Hydroxyphenyl)pyruvate + L-Glutamate (R00734, EC 2.6.1.1, 2.6.1.5). Catalysed by tyrosine aminotransferase: TAT; aspartate aminotransferase, cytoplasmic: GOT1, GOT1L1; aspartate aminotransferase, mitochondrial: GOT2.
  L-Tyrosine <=> Tyramine. L-Tyrosine <=> Tyramine + CO2 (R00736, EC 4.1.1.28). Catalysed by aromatic-L-amino-acid/L-tryptophan decarboxylase: DDC.
  Tyramine <=> Dopamine. Tyramine + Oxygen + NADH + H+ <=> Dopamine + NAD+ + H2O (R02383, EC 1.14.18.1). Catalysed by tyrosinase: TYR.
  L-Tyrosine <=> 3,4-Dihydroxy-L-phenylalanine. L-Tyrosine + Tetrahydrobiopterin + Oxygen <=> 3,4-Dihydroxy-L-phenylalanine + 4a-Hydroxytetrahydrobiopterin (R07212, EC 1.14.16.2). Catalysed by tyrosine 3-monooxygenase: TH (105545321).
  Coniferyl alcohol <=> Guaiacyl lignin (R02596, EC 1.11.1.7). Catalysed by peroxiredoxin 6: PRDX6.
  4-Coumaryl alcohol <=> p-Hydroxyphenyl lignin (R04007, EC 1.11.1.7). Catalysed by peroxiredoxin 6: PRDX6.
  Dimethylallyl diphosphate <=> tRNA containing 6-isopentenyladenosine. Dimethylallyl diphosphate + tRNA adenine <=> Diphosphate + tRNA containing 6-isopentenyladenosine (R01122, EC 2.5.1.75). Catalysed by tRNA dimethylallyltransferase: TRIT1 (105537953).
  Menaquinone <=> Menaquinol. Menaquinone + H+ + NADH <=> Menaquinol + NAD+ (R02964, EC 1.6.5.2). Catalysed by NAD(P)H dehydrogenase (quinone): NQO1 (105537181).
  Menaquinol <=> 2,3-Epoxymenaquinone. 2,3-Epoxymenaquinone + Gla protein + H2O <=> Menaquinol + Gla protein precursor + CO2 + Oxygen (R09991, EC 4.1.1.90). Catalysed by vitamin K-dependent gamma-carboxylase: GGCX (105528850).
  Phylloquinol <=> Phylloquinone. Phylloquinone + NADH + H+ <=> Phylloquinol + NAD+ (R03816, EC 1.6.5.2). Catalysed by NAD(P)H dehydrogenase (quinone): NQO1.
  Phylloquinol <=> Vitamin K1 epoxide. Gla protein + Vitamin K1 epoxide + H2O <=> Gla protein precursor + Phylloquinol + CO2 + Oxygen (R05144, EC 4.1.1.90). Catalysed by vitamin K-dependent gamma-carboxylase: GGCX.
  L-Histidine <=> Histamine. L-Histidine <=> Histamine + CO2 (R01167, EC 4.1.1.22). Catalysed by histidine decarboxylase: HDC (105550757).
  2-Oxoglutarate <=> Succinyl-CoA. 2-Oxoglutarate + CoA + NAD+ <=> Succinyl-CoA + CO2 + NADH + H+ (R08549, EC 1.2.1.105). Catalysed by 2-oxoglutarate dehydrogenase E1 component: OGDH (105541968), OGDHL (105547381); dihydrolipoyl dehydrogenase: DLD; 2-oxoglutarate dehydrogenase E2 component (dihydrolipoamide succinyltransferase): DLST (105540796).
  L-Glutamate <=> L-Glutamyl 5-phosphate. ATP + L-Glutamate <=> ADP + L-Glutamyl 5-phosphate (R00239, EC 2.7.2.11). Catalysed by delta-1-pyrroline-5-carboxylate synthetase: ALDH18A1 (105554322).
  L-Glutamate <=> N-Acetyl-L-glutamate. Acetyl-CoA + L-Glutamate <=> CoA + N-Acetyl-L-glutamate (R00259, EC 2.3.1.1). Catalysed by N-acetylglutamate synthase: NAGS (105543789).
  Uroporphyrinogen I <=> Coproporphyrinogen I. Uroporphyrinogen I <=> Coproporphyrinogen I + 4 CO2 (R04972, EC 4.1.1.37). Catalysed by uroporphyrinogen decarboxylase: UROD.
  Coproporphyrinogen III <=> Coproporphyrin III. Coproporphyrinogen III + 3 Oxygen <=> Coproporphyrin III + 3 Hydrogen peroxide (R04178, EC 1.3.3.15). Catalysed by protoporphyrinogen/coproporphyrinogen III oxidase: PPOX.
  Heme <=> Biliverdin. Heme + 3 [Reduced NADPH---hemoprotein reductase] + 3 Oxygen <=> Biliverdin + CO + Fe2+ + 3 [Oxidized NADPH---hemoprotein reductase] + 3 H2O (R00311, EC 1.14.14.18). Catalysed by heme oxygenase 1: HMOX1 (105538933); heme oxygenase 2: HMOX2 (105538591).
  Heme <=> Heme O. Heme + H2O + trans,trans-Farnesyl diphosphate <=> Heme O + Diphosphate (R07411, EC 2.5.1.141). Catalysed by heme o synthase: 105539444.
  Heme O <=> Heme A. Heme O + H2O + 2 Acceptor <=> Heme A + 2 Reduced acceptor (R07412, EC 1.17.99.9). Catalysed by heme a synthase: COX15 (105537737).
  3-Phospho-D-glycerate <=> 3-Phospho-D-glyceroyl phosphate. ATP + 3-Phospho-D-glycerate <=> ADP + 3-Phospho-D-glyceroyl phosphate (R01512, EC 2.7.2.3). Catalysed by phosphoglycerate kinase: PGK1 (105530780), PGK2 (105535107), 105536376.
  3-Phospho-D-glycerate <=> 3-Phosphonooxypyruvate. 3-Phospho-D-glycerate + NAD+ <=> 3-Phosphonooxypyruvate + NADH + H+ (R01513, EC 1.1.1.95). Catalysed by D-3-phosphoglycerate dehydrogenase / 2-oxoglutarate reductase: PHGDH (105537328).
  L-Serine <=> Pyruvate. L-Serine <=> Pyruvate + Ammonia (R00220, EC 4.3.1.17, 4.3.1.19). Catalysed by L-serine/L-threonine ammonia-lyase: SDS (105552292), SDSL (105552293).
  L-Serine <=> O-Phospho-L-serine. O-Phospho-L-serine + H2O <=> L-Serine + Orthophosphate (R00582, EC 3.1.3.3). Catalysed by phosphoserine phosphatase: PSPH (105530985), 105532191.
  O-Phospho-L-serine <=> 3-Phosphonooxypyruvate. O-Phospho-L-serine + 2-Oxoglutarate <=> 3-Phosphonooxypyruvate + L-Glutamate (R04173, EC 2.6.1.52). Catalysed by phosphoserine aminotransferase: PSAT1 (105542496).
  L-Serine <=> L-Cysteine. L-Serine + Hydrogen sulfide <=> L-Cysteine + H2O (R00891, EC 4.2.1.22). Catalysed by cystathionine beta-synthase: 105555593.
  L-Serine <=> L-Cystathionine. L-Serine + L-Homocysteine <=> L-Cystathionine + H2O (R01290, EC 4.2.1.22). Catalysed by cystathionine beta-synthase: 105555593.
  L-Cystathionine <=> L-Cysteine. L-Cystathionine + H2O <=> L-Cysteine + Ammonia + 2-Oxobutanoate (R01001, EC 4.4.1.1). Catalysed by cystathionine gamma-lyase: CTH (105532533).
  L-Cystathionine <=> L-Homocysteine. L-Cystathionine + H2O <=> L-Homocysteine + Ammonia + Pyruvate (R01286, EC 4.4.1.13). Catalysed by kynurenine---oxoglutarate transaminase / cysteine-S-conjugate beta-lyase / glutamine---phenylpyruvate transaminase: KYAT3 (105541168), KYAT1 (105544887).
  L-Homocysteine <=> L-Methionine. 5-Methyltetrahydrofolate + L-Homocysteine <=> Tetrahydrofolate + L-Methionine (R00946, EC 2.1.1.13). Catalysed by 5-methyltetrahydrofolate--homocysteine methyltransferase: MTR (105536891).
  2-Oxo-5-methylthiopentanoic acid <=> Homomethionine. 2-Oxo-5-methylthiopentanoic acid + L-Amino acid <=> Homomethionine + 2-Oxo acid (R08622, EC 2.6.1.-). Catalysed by branched-chain amino acid aminotransferase: BCAT2, BCAT1.
  L-Homocysteine <=> L-Methionine. Betaine + L-Homocysteine <=> N,N-Dimethylglycine + L-Methionine (R02821, EC 2.1.1.5). Catalysed by betaine-homocysteine S-methyltransferase: BHMT (105548271).
  L-Homocysteine <=> L-Methionine. S-Methyl-L-methionine + L-Homocysteine <=> 2 L-Methionine (R11063, EC 2.1.1.10). Catalysed by homocysteine S-methyltransferase: BHMT2 (105548270).
  D-Glycerate <=> 2-Phospho-D-glycerate. D-Glycerate + ATP <=> 2-Phospho-D-glycerate + ADP (R08572, EC 2.7.1.165). Catalysed by glycerate 2-kinase: GLYCTK (105544011).
  2-Phospho-D-glycerate <=> Phosphoenolpyruvate. 2-Phospho-D-glycerate <=> Phosphoenolpyruvate + H2O (R00658, EC 4.2.1.11). Catalysed by enolase 1/2/3: ENO1 (105540791), ENO2 (105541810), 105544606, ENO3 (105549953); enolase 4: ENO4 (105554584).
  2-Phospho-D-glycerate <=> 3-Phospho-D-glycerate (R01518, EC 5.4.2.11). Catalysed by 2,3-bisphosphoglycerate-dependent phosphoglycerate mutase: 105530911, 105534833, PGAM2 (105541938), 105548120, PGAM1 (105554091); bisphosphoglycerate/phosphoglycerate mutase: BPGM (105533670).
  Ammonia <=> L-Glutamine. L-Glutamine + H2O <=> L-Glutamate + Ammonia (R00256, EC 3.5.1.2, 6.3.5.5). Catalysed by glutaminase: GLS (105535216), GLS2 (105545542); carbamoyl-phosphate synthase / aspartate carbamoyltransferase / dihydroorotase: CAD.
  L-Proline <=> (S)-1-Pyrroline-5-carboxylate. L-Proline + NAD+ <=> (S)-1-Pyrroline-5-carboxylate + NADH + H+ (R01248, EC 1.5.1.2). Catalysed by pyrroline-5-carboxylate reductase: PYCR3 (105536299), PYCR1 (105551456), PYCR2 (105552332).
  L-Proline <=> (S)-1-Pyrroline-5-carboxylate. L-Proline + NADP+ <=> (S)-1-Pyrroline-5-carboxylate + NADPH + H+ (R01251, EC 1.5.1.2). Catalysed by pyrroline-5-carboxylate reductase: PYCR3, PYCR1, PYCR2.
  L-Proline <=> (S)-1-Pyrroline-5-carboxylate. L-Proline + Quinone <=> (S)-1-Pyrroline-5-carboxylate + Hydroquinone (R01253, EC 1.5.5.2). Catalysed by proline dehydrogenase: 105542912.
  ATP + Glycerol <=> ADP + sn-Glycerol 3-phosphate (R00847, EC 2.7.1.30). Catalysed by glycerol kinase: GK2 (105529142), 105530294, GK (105532512).
  ATP + Glycerone <=> ADP + Glycerone phosphate (R01011, EC 2.7.1.29). Catalysed by triose/dihydroxyacetone kinase / FAD-AMP lyase (cyclizing): TKFC (105549009).
  ADP <=> ATP. ATP + H2O <=> ADP + Orthophosphate (R00086, EC 3.6.1.15, 3.6.1.5, 3.6.1.-). Catalysed by adenosinetriphosphatase: ENTPD2 (105543324); apyrase: ENTPD3 (105542665), ENTPD8 (105543296), ENTPD1 (105553792); nucleoside-triphosphatase: NTPCR (105551892).
  ATP + 1-Acylglycerol <=> ADP + 1-Acyl-sn-glycerol 3-phosphate (R02757, EC 2.7.1.94). Catalysed by acylglycerol kinase: AGK (105550509).
  Links 1-Acylglycerol and Glycerol. 1-Acylglycerol + H2O <=> Glycerol + Fatty acid (R01351, EC 3.1.1.23). Catalysed by acylglycerol lipase: MGLL (105532956); abhydrolase domain-containing protein 16A: ABHD16A (105554175).
  Links Glycerol and D-Glyceraldehyde. Glycerol + NAD+ <=> D-Glyceraldehyde + NADH + H+ (R01036, EC 1.1.1.21). Catalysed by aldehyde reductase: 105534693, 105534694, 105538411, 105539937, AKR1B10 (105550908).
  Links D-Glyceraldehyde and D-Glycerate. D-Glyceraldehyde + NAD+ + H2O <=> D-Glycerate + NADH + H+ (R01752, EC 1.2.1.3). Catalysed by aldehyde dehydrogenase (NAD+): ALDH1B1, ALDH2, ALDH3A2; aldehyde dehydrogenase family 9 member A1: ALDH9A1; aldehyde dehydrogenase family 7 member A1: ALDH7A1.
  Links Glycerol and Triacylglycerol. Glycerol + Fatty acid <=> Triacylglycerol (R01350, EC 3.1.1.34). Catalysed by lipoprotein lipase: LPL (105539381).
  Links Triacylglycerol and 1,2-Diacyl-sn-glycerol. Triacylglycerol + H2O <=> 1,2-Diacyl-sn-glycerol + Fatty acid (R02250, EC 3.1.1.3). Catalysed by bile salt-stimulated lipase: CEL (105542945); patatin-like phospholipase domain-containing protein 3: PNPLA3 (105542486); pancreatic triacylglycerol lipase: PNLIP (105554605); pancreatic lipase-related protein 1: PNLIPRP1 (105554587); pancreatic lipase-related protein 2: PNLIPRP2 (105554586); pancreatic lipase-related protein 3: PNLIPRP3 (105554588); gastric triacylglycerol lipase: LIPF (105552501); patatin-like phospholipase domain-containing protein 2: PNPLA2 (105549361); hepatic triacylglycerol lipase: LIPC (105541905); endothelial lipase: LIPG (105531164).
  1,2-Diacyl-sn-glycerol <=> Phosphatidate. Phosphatidate + H2O <=> 1,2-Diacyl-sn-glycerol + Orthophosphate (R02239, EC 3.1.3.4). Catalysed by phospholipid phosphatase: PLPP3 (105534909), PLPP2 (105548827), PLPP1 (105551500); phosphatidate phosphatase LPIN: LPIN1 (105528510), LPIN3 (105535765), LPIN2 (105551174); diacylglycerol diphosphate phosphatase / phosphatidate phosphatase: PLPP5 (105548973), PLPP4 (105554554).
  Phosphatidylserine <=> Phosphatidylethanolamine. Phosphatidylserine <=> Phosphatidylethanolamine + CO2 (R02055, EC 4.1.1.65). Catalysed by phosphatidylserine decarboxylase: PISD (105538957).
  Phosphatidylethanolamine <=> Phosphatidate. Phosphatidylethanolamine + H2O <=> Ethanolamine + Phosphatidate (R02051, EC 3.1.4.4). Catalysed by phospholipase D1/2: PLD2 (105539968), PLD1 (105552590); phospholipase D3/4: PLD4 (105541758), PLD3 (105542342).
  Phosphatidate <=> CDP-diacylglycerol. CTP + Phosphatidate <=> Diphosphate + CDP-diacylglycerol (R01799, EC 2.7.7.41). Catalysed by phosphatidate cytidylyltransferase: CDS2 (105536057), CDS1 (105543491).
  Phosphatidylcholine <=> Phosphatidate. Phosphatidylcholine + H2O <=> Phosphatidate + Choline (R01310, EC 3.1.4.4). Catalysed by phospholipase D1/2: PLD2, PLD1; phospholipase D3/4: PLD4, PLD3.
  Phosphatidate <=> 1-Acyl-sn-glycerol 3-phosphate. Phosphatidate + CoA <=> 1-Acyl-sn-glycerol 3-phosphate + Acyl-CoA (R02241, EC 2.3.1.51). Catalysed by lysophosphatidate acyltransferase: AGPAT1 (105531509), AGPAT2 (105543254); lysocardiolipin and lysophospholipid acyltransferase: LCLAT1 (105533944); lysophospholipid acyltransferase 1/2: MBOAT2 (105528540), MBOAT1 (105552483); lysophosphatidic acid acyltransferase / lysophosphatidylinositol acyltransferase: AGPAT4 (105534356), AGPAT3 (105555545); lysophosphatidiate acyltransferase: AGPAT5 (105550705).
  1,2-Diacyl-sn-glycerol <=> Phosphatidate. ATP + 1,2-Diacyl-sn-glycerol <=> ADP + Phosphatidate (R02240, EC 2.7.1.107). Catalysed by diacylglycerol kinase (ATP): DGKA (105531945), DGKQ (105532698), DGKH (105535520), DGKE (105539110), DGKD (105539811), DGKG (105541048), DGKB (105542423), DGKK (105547682), DGKI (105550537), DGKZ (105554798).
  Links Triacylglycerol and 1,2-Diacyl-sn-glycerol. Triacylglycerol + CoA <=> 1,2-Diacyl-sn-glycerol + Acyl-CoA (R02251, EC 2.3.1.20). Catalysed by diacylglycerol O-acyltransferase 1: DGAT1 (105536363); diacylglycerol O-acyltransferase 2: DGAT2 (105555210); 2-acylglycerol O-acyltransferase 3: MOGAT3 (105543349).
  Phosphatidylcholine <=> (9Z,12Z,15Z)-Octadecatrienoic acid. Phosphatidylcholine + H2O <=> 1-Acyl-sn-glycero-3-phosphocholine + (9Z,12Z,15Z)-Octadecatrienoic acid (R07859, EC 3.1.1.4). Catalysed by secretory phospholipase A2: PLA2G1B (105527928), PLA2G2C (105532240), PLA2G2F (105532241), PLA2G2D (105532242), PLA2G5 (105532243), PLA2G2A (105532244), PLA2G12A (105532392), PLA2G3 (105538966), PLA2G10 (105542221), PLA2G2E (105544570), PLA2G12B (105547487); phospholipase B1, membrane-associated: PLB1 (105534056); cytosolic phospholipase A2: PLA2G4C (105532066), PLA2G4F (105546148), PLA2G4D (105546149), PLA2G4E (105546150), PLA2G4B (105546154), PLA2G4A (105553185); calcium-independent phospholipase A2: PLA2G6 (105538881); HRAS-like suppressor 3: PLAAT3 (105549074), PLAAT2 (105549076).
  Phosphatidylcholine <=> (9Z,12Z,15Z)-Octadecatrienoic acid. Phosphatidylcholine + H2O <=> 2-Acyl-sn-glycero-3-phosphocholine + (9Z,12Z,15Z)-Octadecatrienoic acid (R07860, EC 3.1.1.32). Catalysed by HRAS-like suppressor 3: PLAAT3, PLAAT2.
  Phosphatidylethanolamine <=> 1,2-Diacyl-sn-glycerol. Phosphatidylethanolamine + H2O <=> 1,2-Diacyl-sn-glycerol + Ethanolamine phosphate (R02052, EC 3.1.4.62). Catalysed by sphingomyelin synthase / ceramide phosphoethanolamine synthase / phosphatidylethanolamine phospholipase C: SGMS2 (105546572), SGMS1 (105546952); ceramide phosphoethanolamine synthase / phosphatidylethanolamine phospholipase C: SAMD8 (105543852).
  Phosphatidylethanolamine <=> Phosphatidyl-N-methylethanolamine. S-Adenosyl-L-methionine + Phosphatidylethanolamine <=> S-Adenosyl-L-homocysteine + Phosphatidyl-N-methylethanolamine (R02056, EC 2.1.1.17). Catalysed by phosphatidylethanolamine/phosphatidyl-N-methylethanolamine N-methyltransferase: PEMT (105536006).
  Phosphatidyl-N-methylethanolamine <=> Phosphatidyl-N-dimethylethanolamine. S-Adenosyl-L-methionine + Phosphatidyl-N-methylethanolamine <=> S-Adenosyl-L-homocysteine + Phosphatidyl-N-dimethylethanolamine (R03424, EC 2.1.1.71). Catalysed by phosphatidylethanolamine/phosphatidyl-N-methylethanolamine N-methyltransferase: PEMT.
  Phosphatidyl-N-dimethylethanolamine <=> Phosphatidylcholine. S-Adenosyl-L-methionine + Phosphatidyl-N-dimethylethanolamine <=> S-Adenosyl-L-homocysteine + Phosphatidylcholine (R01320, EC 2.1.1.71). Catalysed by phosphatidylethanolamine/phosphatidyl-N-methylethanolamine N-methyltransferase: PEMT.
  Phosphatidylethanolamine <=> 1,2-Diacyl-sn-glycerol. CDP-ethanolamine + 1,2-Diacyl-sn-glycerol <=> CMP + Phosphatidylethanolamine (R02057, EC 2.7.8.1). Catalysed by ethanolaminephosphotransferase: SELENOI (105534007); choline/ethanolamine phosphotransferase: CEPT1 (105554297).
  Phosphatidylserine <=> Phosphatidylethanolamine. Phosphatidylethanolamine + L-Serine <=> Phosphatidylserine + Ethanolamine (R07376, EC 2.7.8.29). Catalysed by phosphatidylserine synthase 2: PTDSS2 (105530803).
  ADP <=> ATP. ATP + NDP <=> ADP + Nucleoside triphosphate (R00331, EC 2.7.4.6). Catalysed by nucleoside-diphosphate kinase: NME4 (105529689), NME7 (105539597), NME6 (105540396), 105553236, NME1 (105553240), 105554862; adenylate/nucleoside-diphosphate kinase: AK9 (105536566).
  L-Ornithine <=> L-Glutamate 5-semialdehyde. L-Ornithine + 2-Oxoglutarate <=> L-Glutamate 5-semialdehyde + L-Glutamate (R00667, EC 2.6.1.13). Catalysed by ornithine--oxo-acid transaminase: OAT (105544131).
  L-Glutamate 5-semialdehyde <=> L-Glutamyl 5-phosphate. L-Glutamate 5-semialdehyde + Orthophosphate + NADP+ <=> L-Glutamyl 5-phosphate + NADPH + H+ (R03313, EC 1.2.1.41). Catalysed by delta-1-pyrroline-5-carboxylate synthetase: ALDH18A1.
  L-Ornithine <=> Putrescine. L-Ornithine <=> Putrescine + CO2 (R00670, EC 4.1.1.17). Catalysed by ornithine decarboxylase: ODC1 (105528521), 105535091.
  N-Methylputrescine <=> 1-Methylpyrrolinium. N-Methylputrescine + Oxygen + H+ <=> 1-Methylpyrrolinium + Hydrogen peroxide + Ammonia (R04027, EC 1.4.3.21). Catalysed by primary-amine oxidase: 105552934, 105552935, AOC2.
  S-Adenosylmethioninamine + Putrescine <=> Spermidine. S-Adenosylmethioninamine + Putrescine <=> 5'-Methylthioadenosine + Spermidine (R01920, EC 2.5.1.16). Catalysed by spermidine synthase: SRM (105551391).
  sn-Glycerol 3-phosphate <=> Glycerone phosphate. sn-Glycerol 3-phosphate + NAD+ <=> Glycerone phosphate + NADH + H+ (R00842, EC 1.1.1.8). Catalysed by glycerol-3-phosphate dehydrogenase (NAD+): GPD1 (105527974), GPD1L (105543454).
  sn-Glycerol 3-phosphate <=> Glycerone phosphate. sn-Glycerol 3-phosphate + FAD <=> Glycerone phosphate + FADH2 (R00848, EC 1.1.5.3). Catalysed by glycerol-3-phosphate dehydrogenase: GPD2 (105548063).
  sn-Glycerol 3-phosphate <=> 1-Acyl-sn-glycerol 3-phosphate. sn-Glycerol 3-phosphate + Acyl-CoA <=> 1-Acyl-sn-glycerol 3-phosphate + CoA (R00851, EC 2.3.1.15). Catalysed by glycerol-3-phosphate O-acyltransferase 1/2: GPAM (105530151), GPAT2 (105531710); glycerol-3-phosphate O-acyltransferase 3/4: GPAT3 (105543481), GPAT4 (105554924).
  D-Ribulose 5-phosphate <=> D-Xylulose 5-phosphate (R01529, EC 5.1.3.1). Catalysed by ribulose-phosphate 3-epimerase: RPE (105529402).
  4-Hydroxy-3-polyprenylbenzoate <=> 3,4-Dihydroxy-5-polyprenylbenzoate. 4-Hydroxy-3-polyprenylbenzoate + 2 Reduced [2Fe-2S] ferredoxin + Oxygen + 2 H+ <=> 3,4-Dihydroxy-5-polyprenylbenzoate + 2 Oxidized [2Fe-2S] ferredoxin + H2O (R08770, EC 1.14.15.45). Catalysed by 4-hydroxy-3-polyprenylbenzoate 5-hydroxylase / 2-methoxy-6-polyprenylphenol 4-hydroxylase: COQ6 (105540780).
  3,4-Dihydroxy-5-polyprenylbenzoate <=> 3-Methoxy-4-hydroxy-5-polyprenylbenzoate. 3,4-Dihydroxy-5-polyprenylbenzoate + S-Adenosyl-L-methionine <=> 3-Methoxy-4-hydroxy-5-polyprenylbenzoate + S-Adenosyl-L-homocysteine (R08771, EC 2.1.1.114). Catalysed by polyprenyldihydroxybenzoate methyltransferase / 3-demethylubiquinol 3-O-methyltransferase: COQ3 (105534804).
  3-Methoxy-4-hydroxy-5-polyprenylbenzoate <=> 2-Polyprenyl-6-methoxyphenol. 3-Methoxy-4-hydroxy-5-polyprenylbenzoate <=> 2-Polyprenyl-6-methoxyphenol + CO2 (R08772, EC 4.1.1.130). Catalysed by 4-hydroxy-3-methoxy-5-polyprenylbenzoate decarboxylase: COQ4 (105545649).
  2-Polyprenyl-6-methoxyphenol <=> 2-Polyprenyl-6-methoxy-1,4-benzoquinone. 2-Polyprenyl-6-methoxyphenol + Oxygen <=> 2-Polyprenyl-6-methoxy-1,4-benzoquinone + H2O (R08773, EC 1.14.13.-). Catalysed by 4-hydroxy-3-polyprenylbenzoate 5-hydroxylase / 2-methoxy-6-polyprenylphenol 4-hydroxylase: COQ6.
  2-Polyprenyl-6-methoxy-1,4-benzoquinone <=> 2-Polyprenyl-3-methyl-6-methoxy-1,4-benzoquinone. 2-Polyprenyl-6-methoxy-1,4-benzoquinone + S-Adenosyl-L-methionine <=> 2-Polyprenyl-3-methyl-6-methoxy-1,4-benzoquinone + S-Adenosyl-L-homocysteine (R08774). Catalysed by 2-methoxy-6-polyprenyl-1,4-benzoquinol methylase: COQ5.
  2-Polyprenyl-3-methyl-6-methoxy-1,4-benzoquinone <=> 2-Polyprenyl-3-methyl-5-hydroxy-6-methoxy-1,4-benzoquinone. 2-Polyprenyl-3-methyl-6-methoxy-1,4-benzoquinone + Reduced acceptor + Oxygen <=> 2-Polyprenyl-3-methyl-5-hydroxy-6-methoxy-1,4-benzoquinone + Acceptor + H2O (R08775, EC 1.14.13.-). Catalysed by 3-demethoxyubiquinol 3-hydroxylase: COQ7.
  2-Polyprenyl-3-methyl-5-hydroxy-6-methoxy-1,4-benzoquinone <=> Ubiquinone. 2-Polyprenyl-3-methyl-5-hydroxy-6-methoxy-1,4-benzoquinone + S-Adenosyl-L-methionine <=> Ubiquinone + S-Adenosyl-L-homocysteine (R08781, EC 2.1.1.64). Catalysed by polyprenyldihydroxybenzoate methyltransferase / 3-demethylubiquinol 3-O-methyltransferase: COQ3.
  2-Polyprenyl-3-methyl-6-methoxy-1,4-benzoquinone <=> 2-Polyprenyl-3-methyl-5-hydroxy-6-methoxy-1,4-benzoquinone. 2-Polyprenyl-3-methyl-6-methoxy-1,4-benzoquinone + NADH + Oxygen <=> 2-Polyprenyl-3-methyl-5-hydroxy-6-methoxy-1,4-benzoquinone + NAD+ + H2O (R13408, EC 1.14.13.253). Catalysed by 3-demethoxyubiquinone 3-hydroxylase (NADH): COQ7.
  D-Fructose 6-phosphate <=> D-Fructose 1,6-bisphosphate. ATP + D-Fructose 6-phosphate <=> ADP + D-Fructose 1,6-bisphosphate (R00756, EC 2.7.1.11). Catalysed by 6-phosphofructokinase 1: PFKP (105530388), PFKM (105544941), PFKL (105555537).
  D-Fructose 1,6-bisphosphate <=> Glycerone phosphate + D-Glyceraldehyde 3-phosphate (R01068, EC 4.1.2.13). Catalysed by fructose-bisphosphate aldolase, class I: ALDOB (105546766), ALDOC (105552029).
  D-Glyceraldehyde 3-phosphate <=> Glycerone phosphate (R01015, EC 5.3.1.1). Catalysed by triosephosphate isomerase (TIM): 105533575, TPI1 (105541809), 105546495.
  D-Glyceraldehyde 3-phosphate <=> 3-Phospho-D-glyceroyl phosphate. D-Glyceraldehyde 3-phosphate + Orthophosphate + NAD+ <=> 3-Phospho-D-glyceroyl phosphate + NADH + H+ (R01061, EC 1.2.1.12). Catalysed by glyceraldehyde 3-phosphate dehydrogenase (phosphorylating): GAPDH (105541790), 105548857; glyceraldehyde-3-phosphate dehydrogenase (phosphorylating), spermatogenic: GAPDHS (105541295).
  D-Glyceraldehyde 3-phosphate + D-Fructose 6-phosphate <=> D-Erythrose 4-phosphate + D-Xylulose 5-phosphate. D-Fructose 6-phosphate + D-Glyceraldehyde 3-phosphate <=> D-Erythrose 4-phosphate + D-Xylulose 5-phosphate (R01067, EC 2.2.1.1). Catalysed by transketolase: TKTL2 (105542432), TKT (105543982), TKTL1 (105555374).
  D-Glyceraldehyde 3-phosphate + Sedoheptulose 7-phosphate <=> D-Xylulose 5-phosphate + D-Ribose 5-phosphate. Sedoheptulose 7-phosphate + D-Glyceraldehyde 3-phosphate <=> D-Ribose 5-phosphate + D-Xylulose 5-phosphate (R01641, EC 2.2.1.1). Catalysed by transketolase: TKTL2, TKT, TKTL1.
  D-Ribose 5-phosphate <=> 5-Phospho-alpha-D-ribose 1-diphosphate. ATP + D-Ribose 5-phosphate <=> AMP + 5-Phospho-alpha-D-ribose 1-diphosphate (R01049, EC 2.7.6.1). Catalysed by ribose-phosphate pyrophosphokinase: PRPS1 (105532303), PRPS1L1 (105534958), PRPS2 (105550034).
  D-Ribose 5-phosphate <=> D-Ribulose 5-phosphate (R01056, EC 5.3.1.6). Catalysed by ribose 5-phosphate isomerase A: RPIA (105553688).
  D-Glyceraldehyde 3-phosphate + Sedoheptulose 7-phosphate <=> D-Erythrose 4-phosphate + D-Fructose 6-phosphate. Sedoheptulose 7-phosphate + D-Glyceraldehyde 3-phosphate <=> D-Erythrose 4-phosphate + D-Fructose 6-phosphate (R08575, EC 2.2.1.2). Catalysed by transaldolase: TALDO1 (105549343).
  D-Fructose 6-phosphate <=> D-Fructose 1,6-bisphosphate. D-Fructose 1,6-bisphosphate + H2O <=> D-Fructose 6-phosphate + Orthophosphate (R00762, EC 3.1.3.11). Catalysed by fructose-1,6-bisphosphatase I: FBP1 (105536605), FBP2 (105536607).
  L-2-Aminoadipate <=> 2-Oxoadipate. L-2-Aminoadipate + 2-Oxoglutarate <=> 2-Oxoadipate + L-Glutamate (R01939, EC 2.6.1.39). Catalysed by kynurenine/2-aminoadipate aminotransferase: AADAT (105530318).
  2-Oxoadipate <=> Glutaryl-CoA. 2-Oxoadipate + CoA + NAD+ <=> Glutaryl-CoA + CO2 + NADH + H+ (R01933, EC 1.2.1.-). Catalysed by dihydrolipoyl dehydrogenase: DLD; 2-oxoglutarate dehydrogenase E2 component (dihydrolipoamide succinyltransferase): DLST; 2-oxoadipate dehydrogenase E1 component: DHTKD1 (105535700).
  Glutaryl-CoA <=> Crotonoyl-CoA. Glutaryl-CoA + Electron-transferring flavoprotein <=> Crotonoyl-CoA + Reduced electron-transferring flavoprotein + CO2 (R02488, EC 1.3.8.6). Catalysed by glutaryl-CoA dehydrogenase: GCDH (105550062).
